A KEGG organism pathway
Organism: Sphingomonas taxi (Prokaryotes > Bacteria > Alphaproteobacteria > Sphingomonas)
The steps and any description are KEGG's general ones. This genome's genes are matched to them by orthology.

[Reaction sequence 1]
1) Acetyl-[acyl-carrier protein] + Malonyl-[acyl-carrier protein] => Acetoacetyl-[acp]. Acetyl-[acyl-carrier protein] + Malonyl-[acyl-carrier protein] <=> Acetoacetyl-[acp] + CO2 + Acyl-carrier protein (R04355, EC 2.3.1.179). Catalysed by 3-oxoacyl-[acyl-carrier-protein] synthase II: MC45_04345.
2) Acetoacetyl-[acp] => (3R)-3-Hydroxybutanoyl-[acyl-carrier protein]. (3R)-3-Hydroxybutanoyl-[acyl-carrier protein] + NADP+ <=> Acetoacetyl-[acp] + NADPH + H+ (R04533, EC 1.1.1.100). Catalysed by 3-oxoacyl-[acyl-carrier protein] reductase: MC45_01055, MC45_04355, MC45_11035.
3) (3R)-3-Hydroxybutanoyl-[acyl-carrier protein] => But-2-enoyl-[acyl-carrier protein]. (3R)-3-Hydroxybutanoyl-[acyl-carrier protein] <=> But-2-enoyl-[acyl-carrier protein] + H2O (R04428, EC 4.2.1.59). Catalysed by 3-hydroxyacyl-[acyl-carrier-protein] dehydratase: MC45_04125.
4) But-2-enoyl-[acyl-carrier protein] => Butyryl-[acp]. Butyryl-[acp] + NAD+ <=> But-2-enoyl-[acyl-carrier protein] + NADH + H+ (R04429, EC 1.3.1.9). Catalysed by enoyl-[acyl-carrier protein] reductase I: MC45_10390; enoyl-[acyl-carrier protein] reductase II: MC45_15455. Alternatively: Butyryl-[acp] + NADP+ <=> But-2-enoyl-[acyl-carrier protein] + NADPH + H+ (R04430, EC 1.3.1.10). Catalysed by enoyl-[acyl-carrier protein] reductase I: MC45_10390.
5) Butyryl-[acp] + Malonyl-[acyl-carrier protein] => 3-Oxohexanoyl-[acp]. Butyryl-[acp] + Malonyl-[acyl-carrier protein] <=> 3-Oxohexanoyl-[acp] + CO2 + Acyl-carrier protein (R04952, EC 2.3.1.179). Catalysed by 3-oxoacyl-[acyl-carrier-protein] synthase II: MC45_04345.
6) 3-Oxohexanoyl-[acp] => (3R)-3-Hydroxyhexanoyl-[acyl-carrier protein]. (3R)-3-Hydroxyhexanoyl-[acyl-carrier protein] + NADP+ <=> 3-Oxohexanoyl-[acp] + NADPH + H+ (R04953, EC 1.1.1.100). Catalysed by 3-oxoacyl-[acyl-carrier protein] reductase: MC45_01055, MC45_04355, MC45_11035.
7) (3R)-3-Hydroxyhexanoyl-[acyl-carrier protein] => trans-Hex-2-enoyl-[acp]. (3R)-3-Hydroxyhexanoyl-[acyl-carrier protein] <=> trans-Hex-2-enoyl-[acp] + H2O (R04954, EC 4.2.1.59). Catalysed by 3-hydroxyacyl-[acyl-carrier-protein] dehydratase: MC45_04125.
8) trans-Hex-2-enoyl-[acp] => Hexanoyl-[acp]. Hexanoyl-[acp] + NAD+ <=> trans-Hex-2-enoyl-[acp] + NADH + H+ (R04955, EC 1.3.1.9). Catalysed by enoyl-[acyl-carrier protein] reductase I: MC45_10390; enoyl-[acyl-carrier protein] reductase II: MC45_15455. Alternatively: Hexanoyl-[acp] + NADP+ <=> trans-Hex-2-enoyl-[acp] + NADPH + H+ (R04956, EC 1.3.1.10). Catalysed by enoyl-[acyl-carrier protein] reductase I: MC45_10390.
9) Hexanoyl-[acp] + Malonyl-[acyl-carrier protein] => 3-Oxooctanoyl-[acp]. Hexanoyl-[acp] + Malonyl-[acyl-carrier protein] <=> 3-Oxooctanoyl-[acp] + CO2 + Acyl-carrier protein (R04957, EC 2.3.1.179). Catalysed by 3-oxoacyl-[acyl-carrier-protein] synthase II: MC45_04345.
10) 3-Oxooctanoyl-[acp] => (3R)-3-Hydroxyoctanoyl-[acyl-carrier protein]. (3R)-3-Hydroxyoctanoyl-[acyl-carrier protein] + NADP+ <=> 3-Oxooctanoyl-[acp] + NADPH + H+ (R04536, EC 1.1.1.100). Catalysed by 3-oxoacyl-[acyl-carrier protein] reductase: MC45_01055, MC45_04355, MC45_11035.
11) (3R)-3-Hydroxyoctanoyl-[acyl-carrier protein] => trans-Oct-2-enoyl-[acp]. (3R)-3-Hydroxyoctanoyl-[acyl-carrier protein] <=> trans-Oct-2-enoyl-[acp] + H2O (R04537, EC 4.2.1.59). Catalysed by 3-hydroxyacyl-[acyl-carrier-protein] dehydratase: MC45_04125.
12) trans-Oct-2-enoyl-[acp] => Octanoyl-[acp]. Octanoyl-[acp] + NAD+ <=> trans-Oct-2-enoyl-[acp] + NADH + H+ (R04958, EC 1.3.1.9). Catalysed by enoyl-[acyl-carrier protein] reductase I: MC45_10390; enoyl-[acyl-carrier protein] reductase II: MC45_15455. Alternatively: Octanoyl-[acp] + NADP+ <=> trans-Oct-2-enoyl-[acp] + NADPH + H+ (R04959, EC 1.3.1.10). Catalysed by enoyl-[acyl-carrier protein] reductase I: MC45_10390.
13) Octanoyl-[acp] + Malonyl-[acyl-carrier protein] => 3-Oxodecanoyl-[acp]. Octanoyl-[acp] + Malonyl-[acyl-carrier protein] <=> 3-Oxodecanoyl-[acp] + CO2 + Acyl-carrier protein (R04960, EC 2.3.1.179). Catalysed by 3-oxoacyl-[acyl-carrier-protein] synthase II: MC45_04345.
14) 3-Oxodecanoyl-[acp] => (3R)-3-Hydroxydecanoyl-[acyl-carrier protein]. (3R)-3-Hydroxydecanoyl-[acyl-carrier protein] + NADP+ <=> 3-Oxodecanoyl-[acp] + NADPH (R04534, EC 1.1.1.100). Catalysed by 3-oxoacyl-[acyl-carrier protein] reductase: MC45_01055, MC45_04355, MC45_11035.
15) (3R)-3-Hydroxydecanoyl-[acyl-carrier protein] => trans-Dec-2-enoyl-[acp]. (3R)-3-Hydroxydecanoyl-[acyl-carrier protein] <=> trans-Dec-2-enoyl-[acp] + H2O (R04535, EC 4.2.1.59). Catalysed by 3-hydroxyacyl-[acyl-carrier-protein] dehydratase: MC45_04125.
16) trans-Dec-2-enoyl-[acp] => Decanoyl-[acp]. Decanoyl-[acp] + NAD+ <=> trans-Dec-2-enoyl-[acp] + NADH + H+ (R04961, EC 1.3.1.9). Catalysed by enoyl-[acyl-carrier protein] reductase I: MC45_10390; enoyl-[acyl-carrier protein] reductase II: MC45_15455. Alternatively: Decanoyl-[acp] + NADP+ <=> trans-Dec-2-enoyl-[acp] + NADPH + H+ (R04962, EC 1.3.1.10). Catalysed by enoyl-[acyl-carrier protein] reductase I: MC45_10390.
17) Decanoyl-[acp] + Malonyl-[acyl-carrier protein] => 3-Oxododecanoyl-[acp]. Decanoyl-[acp] + Malonyl-[acyl-carrier protein] <=> 3-Oxododecanoyl-[acp] + CO2 + Acyl-carrier protein (R04963, EC 2.3.1.179). Catalysed by 3-oxoacyl-[acyl-carrier-protein] synthase II: MC45_04345.
18) 3-Oxododecanoyl-[acp] => (3R)-3-Hydroxydodecanoyl-[acyl-carrier protein]. (3R)-3-Hydroxydodecanoyl-[acyl-carrier protein] + NADP+ <=> 3-Oxododecanoyl-[acp] + NADPH + H+ (R04964, EC 1.1.1.100). Catalysed by 3-oxoacyl-[acyl-carrier protein] reductase: MC45_01055, MC45_04355, MC45_11035.
19) (3R)-3-Hydroxydodecanoyl-[acyl-carrier protein] => trans-Dodec-2-enoyl-[acp]. (3R)-3-Hydroxydodecanoyl-[acyl-carrier protein] <=> trans-Dodec-2-enoyl-[acp] + H2O (R04965, EC 4.2.1.59). Catalysed by 3-hydroxyacyl-[acyl-carrier-protein] dehydratase: MC45_04125.
20) trans-Dodec-2-enoyl-[acp] => Dodecanoyl-[acyl-carrier protein]. Dodecanoyl-[acyl-carrier protein] + NAD+ <=> trans-Dodec-2-enoyl-[acp] + NADH + H+ (R04724, EC 1.3.1.9). Catalysed by enoyl-[acyl-carrier protein] reductase I: MC45_10390; enoyl-[acyl-carrier protein] reductase II: MC45_15455. Alternatively: Dodecanoyl-[acyl-carrier protein] + NADP+ <=> trans-Dodec-2-enoyl-[acp] + NADPH + H+ (R04725, EC 1.3.1.10). Catalysed by enoyl-[acyl-carrier protein] reductase I: MC45_10390.
21) Dodecanoyl-[acyl-carrier protein] + Malonyl-[acyl-carrier protein] => 3-Oxotetradecanoyl-[acp]. Dodecanoyl-[acyl-carrier protein] + Malonyl-[acyl-carrier protein] <=> 3-Oxotetradecanoyl-[acp] + CO2 + Acyl-carrier protein (R04726, EC 2.3.1.179). Catalysed by 3-oxoacyl-[acyl-carrier-protein] synthase II: MC45_04345.
22) 3-Oxotetradecanoyl-[acp] => (3R)-3-Hydroxytetradecanoyl-[acyl-carrier protein]. (3R)-3-Hydroxytetradecanoyl-[acyl-carrier protein] + NADP+ <=> 3-Oxotetradecanoyl-[acp] + NADPH + H+ (R04566, EC 1.1.1.100). Catalysed by 3-oxoacyl-[acyl-carrier protein] reductase: MC45_01055, MC45_04355, MC45_11035.
23) (3R)-3-Hydroxytetradecanoyl-[acyl-carrier protein] => trans-Tetradec-2-enoyl-[acp]. (3R)-3-Hydroxytetradecanoyl-[acyl-carrier protein] <=> trans-Tetradec-2-enoyl-[acp] + H2O (R04568, EC 4.2.1.59). Catalysed by 3-hydroxyacyl-[acyl-carrier-protein] dehydratase: MC45_04125.
24) trans-Tetradec-2-enoyl-[acp] => Tetradecanoyl-[acp]. Tetradecanoyl-[acp] + NAD+ <=> trans-Tetradec-2-enoyl-[acp] + NADH + H+ (R04966, EC 1.3.1.9). Catalysed by enoyl-[acyl-carrier protein] reductase I: MC45_10390; enoyl-[acyl-carrier protein] reductase II: MC45_15455. Alternatively: Tetradecanoyl-[acp] + NADP+ <=> trans-Tetradec-2-enoyl-[acp] + NADPH + H+ (R04967, EC 1.3.1.10). Catalysed by enoyl-[acyl-carrier protein] reductase I: MC45_10390.
25) Tetradecanoyl-[acp] + Malonyl-[acyl-carrier protein] => 3-Oxohexadecanoyl-[acp]. Tetradecanoyl-[acp] + Malonyl-[acyl-carrier protein] <=> 3-Oxohexadecanoyl-[acp] + CO2 + Acyl-carrier protein (R04968, EC 2.3.1.179). Catalysed by 3-oxoacyl-[acyl-carrier-protein] synthase II: MC45_04345.
26) 3-Oxohexadecanoyl-[acp] => (3R)-3-Hydroxypalmitoyl-[acyl-carrier protein]. (3R)-3-Hydroxypalmitoyl-[acyl-carrier protein] + NADP+ <=> 3-Oxohexadecanoyl-[acp] + NADPH + H+ (R04543, EC 1.1.1.100). Catalysed by 3-oxoacyl-[acyl-carrier protein] reductase: MC45_01055, MC45_04355, MC45_11035.
27) (3R)-3-Hydroxypalmitoyl-[acyl-carrier protein] => trans-Hexadec-2-enoyl-[acp]. (3R)-3-Hydroxypalmitoyl-[acyl-carrier protein] <=> trans-Hexadec-2-enoyl-[acp] + H2O (R04544, EC 4.2.1.59). Catalysed by 3-hydroxyacyl-[acyl-carrier-protein] dehydratase: MC45_04125.
28) trans-Hexadec-2-enoyl-[acp] => Hexadecanoyl-[acp]. Hexadecanoyl-[acp] + NAD+ <=> trans-Hexadec-2-enoyl-[acp] + NADH + H+ (R04969, EC 1.3.1.9). Catalysed by enoyl-[acyl-carrier protein] reductase I: MC45_10390; enoyl-[acyl-carrier protein] reductase II: MC45_15455. Alternatively: Hexadecanoyl-[acp] + NADP+ <=> trans-Hexadec-2-enoyl-[acp] + NADPH + H+ (R04970, EC 1.3.1.10). Catalysed by enoyl-[acyl-carrier protein] reductase I: MC45_10390.

[Reaction sequence 2]
1) Palmitoyl-CoA => trans-Hexadec-2-enoyl-CoA. Palmitoyl-CoA + FAD <=> trans-Hexadec-2-enoyl-CoA + FADH2 (R01279, EC 1.3.8.7). Catalysed by acyl-CoA dehydrogenase: MC45_05170, MC45_05205.
2) trans-Hexadec-2-enoyl-CoA <=> (S)-3-Hydroxyhexadecanoyl-CoA. (S)-3-Hydroxyhexadecanoyl-CoA <=> trans-Hexadec-2-enoyl-CoA + H2O (R04738, EC 4.2.1.17). Catalysed by enoyl-CoA hydratase: MC45_09770.
3) (S)-3-Hydroxyhexadecanoyl-CoA <=> 3-Oxopalmitoyl-CoA. (S)-3-Hydroxyhexadecanoyl-CoA + NAD+ <=> 3-Oxopalmitoyl-CoA + NADH + H+ (R04737, EC 1.1.1.35). Catalysed by 3-hydroxyacyl-CoA dehydrogenase: MC45_00690, MC45_05165.
4) 3-Oxopalmitoyl-CoA <=> Tetradecanoyl-CoA + Acetyl-CoA. Tetradecanoyl-CoA + Acetyl-CoA <=> CoA + 3-Oxopalmitoyl-CoA (R03991, EC 2.3.1.16). Catalysed by acetyl-CoA acyltransferase: MC45_06870, MC45_00695.
5) Tetradecanoyl-CoA => trans-Tetradec-2-enoyl-CoA. Tetradecanoyl-CoA + FAD <=> trans-Tetradec-2-enoyl-CoA + FADH2 (R03990, EC 1.3.8.7). Catalysed by acyl-CoA dehydrogenase: MC45_05170, MC45_05205.
6) trans-Tetradec-2-enoyl-CoA <=> (S)-3-Hydroxytetradecanoyl-CoA. (S)-3-Hydroxytetradecanoyl-CoA <=> trans-Tetradec-2-enoyl-CoA + H2O (R04740, EC 4.2.1.17). Catalysed by enoyl-CoA hydratase: MC45_09770.
7) (S)-3-Hydroxytetradecanoyl-CoA <=> 3-Oxotetradecanoyl-CoA. (S)-3-Hydroxytetradecanoyl-CoA + NAD+ <=> 3-Oxotetradecanoyl-CoA + NADH (R04739, EC 1.1.1.35). Catalysed by 3-hydroxyacyl-CoA dehydrogenase: MC45_00690, MC45_05165.
8) 3-Oxotetradecanoyl-CoA <=> Lauroyl-CoA + Acetyl-CoA. Lauroyl-CoA + Acetyl-CoA <=> CoA + 3-Oxotetradecanoyl-CoA (R03858, EC 2.3.1.16). Catalysed by acetyl-CoA acyltransferase: MC45_06870, MC45_00695.
9) Lauroyl-CoA => 2-trans-Dodecenoyl-CoA. Lauroyl-CoA + FAD <=> 2-trans-Dodecenoyl-CoA + FADH2 (R03857, EC 1.3.8.7). Catalysed by acyl-CoA dehydrogenase: MC45_05170, MC45_05205.
10) 2-trans-Dodecenoyl-CoA <=> (S)-3-Hydroxydodecanoyl-CoA. (S)-3-Hydroxydodecanoyl-CoA <=> 2-trans-Dodecenoyl-CoA + H2O (R04170, EC 4.2.1.17). Catalysed by enoyl-CoA hydratase: MC45_09770.
11) (S)-3-Hydroxydodecanoyl-CoA <=> 3-Oxododecanoyl-CoA. (S)-3-Hydroxydodecanoyl-CoA + NAD+ <=> 3-Oxododecanoyl-CoA + NADH + H+ (R04741, EC 1.1.1.35). Catalysed by 3-hydroxyacyl-CoA dehydrogenase: MC45_00690, MC45_05165.
12) 3-Oxododecanoyl-CoA <=> Decanoyl-CoA + Acetyl-CoA. Decanoyl-CoA + Acetyl-CoA <=> CoA + 3-Oxododecanoyl-CoA (R04742, EC 2.3.1.16). Catalysed by acetyl-CoA acyltransferase: MC45_06870, MC45_00695.
13) Decanoyl-CoA => trans-Dec-2-enoyl-CoA. Decanoyl-CoA + FAD <=> trans-Dec-2-enoyl-CoA + FADH2 (R04754, EC 1.3.8.7). Catalysed by acyl-CoA dehydrogenase: MC45_05170, MC45_05205.
14) trans-Dec-2-enoyl-CoA <=> (S)-Hydroxydecanoyl-CoA. (S)-Hydroxydecanoyl-CoA <=> trans-Dec-2-enoyl-CoA + H2O (R04744, EC 4.2.1.17). Catalysed by enoyl-CoA hydratase: MC45_09770.
15) (S)-Hydroxydecanoyl-CoA <=> 3-Oxodecanoyl-CoA. (S)-Hydroxydecanoyl-CoA + NAD+ <=> 3-Oxodecanoyl-CoA + NADH + H+ (R04743, EC 1.1.1.35). Catalysed by 3-hydroxyacyl-CoA dehydrogenase: MC45_00690, MC45_05165.
16) 3-Oxodecanoyl-CoA <=> Octanoyl-CoA + Acetyl-CoA. Octanoyl-CoA + Acetyl-CoA <=> CoA + 3-Oxodecanoyl-CoA (R03778, EC 2.3.1.16). Catalysed by acetyl-CoA acyltransferase: MC45_06870, MC45_00695.
17) Octanoyl-CoA => trans-Oct-2-enoyl-CoA. Octanoyl-CoA + FAD <=> trans-Oct-2-enoyl-CoA + FADH2 (R03777, EC 1.3.8.7). Catalysed by acyl-CoA dehydrogenase: MC45_05170, MC45_05205.
18) trans-Oct-2-enoyl-CoA <=> (S)-3-Hydroxyoctanoyl-CoA. (S)-3-Hydroxyoctanoyl-CoA <=> trans-Oct-2-enoyl-CoA + H2O (R04746, EC 4.2.1.17). Catalysed by enoyl-CoA hydratase: MC45_09770.
19) (S)-3-Hydroxyoctanoyl-CoA <=> 3-Oxooctanoyl-CoA. (S)-3-Hydroxyoctanoyl-CoA + NAD+ <=> 3-Oxooctanoyl-CoA + NADH + H+ (R04745, EC 1.1.1.35). Catalysed by 3-hydroxyacyl-CoA dehydrogenase: MC45_00690, MC45_05165.
20) 3-Oxooctanoyl-CoA <=> Hexanoyl-CoA + Acetyl-CoA. Hexanoyl-CoA + Acetyl-CoA <=> CoA + 3-Oxooctanoyl-CoA (R04747, EC 2.3.1.16). Catalysed by acetyl-CoA acyltransferase: MC45_06870, MC45_00695.
21) Hexanoyl-CoA => trans-Hex-2-enoyl-CoA. Hexanoyl-CoA + FAD <=> trans-Hex-2-enoyl-CoA + FADH2 (R04751, EC 1.3.8.7). Catalysed by acyl-CoA dehydrogenase: MC45_05170, MC45_05205.
22) trans-Hex-2-enoyl-CoA <=> (S)-Hydroxyhexanoyl-CoA. (S)-Hydroxyhexanoyl-CoA <=> trans-Hex-2-enoyl-CoA + H2O (R04749, EC 4.2.1.17). Catalysed by enoyl-CoA hydratase: MC45_09770.
23) (S)-Hydroxyhexanoyl-CoA <=> 3-Oxohexanoyl-CoA. (S)-Hydroxyhexanoyl-CoA + NAD+ <=> 3-Oxohexanoyl-CoA + NADH + H+ (R04748, EC 1.1.1.35). Catalysed by 3-hydroxyacyl-CoA dehydrogenase: MC45_00690, MC45_05165.
24) 3-Oxohexanoyl-CoA <=> Butanoyl-CoA + Acetyl-CoA. Acetyl-CoA + Butanoyl-CoA <=> CoA + 3-Oxohexanoyl-CoA (R01177, EC 2.3.1.16, 2.3.1.9). Catalysed by acetyl-CoA C-acetyltransferase: MC45_06870, MC45_06975, MC45_10320, MC45_16575; acetyl-CoA acyltransferase: MC45_06870, MC45_00695.
25) Butanoyl-CoA <=> Crotonoyl-CoA. Butanoyl-CoA + FAD <=> FADH2 + Crotonoyl-CoA (R01175, EC 1.3.8.7). Catalysed by acyl-CoA dehydrogenase: MC45_05170, MC45_05205.
26) Crotonoyl-CoA <=> (S)-3-Hydroxybutanoyl-CoA. (S)-3-Hydroxybutanoyl-CoA <=> Crotonoyl-CoA + H2O (R03026, EC 4.2.1.17). Catalysed by enoyl-CoA hydratase: MC45_09770.
27) (S)-3-Hydroxybutanoyl-CoA <=> Acetoacetyl-CoA. (S)-3-Hydroxybutanoyl-CoA + NAD+ <=> Acetoacetyl-CoA + NADH + H+ (R01975, EC 1.1.1.35). Catalysed by 3-hydroxyacyl-CoA dehydrogenase: MC45_00690, MC45_05165.
28) Acetoacetyl-CoA <=> Acetyl-CoA. 2 Acetyl-CoA <=> CoA + Acetoacetyl-CoA (R00238, EC 2.3.1.16, 2.3.1.9). Catalysed by acetyl-CoA C-acetyltransferase: MC45_06870, MC45_06975, MC45_10320, MC45_16575; acetyl-CoA acyltransferase: MC45_06870, MC45_00695.

[Reaction sequence 3 (genes listed for only part of it)]
1) Acetyl-CoA => Malonyl-CoA. ATP + Acetyl-CoA + HCO3- <=> ADP + Orthophosphate + Malonyl-CoA (R00742, EC 6.4.1.2). Catalysed by acetyl-CoA carboxylase, biotin carboxylase subunit: MC45_05735; acetyl-CoA carboxylase carboxyl transferase subunit alpha: MC45_02290; acetyl-CoA carboxylase carboxyl transferase subunit beta: MC45_03635; acetyl-CoA carboxylase biotin carboxyl carrier protein: MC45_05730.
2) Malonyl-CoA => Malonyl-[acyl-carrier protein]. Malonyl-CoA + Acyl-carrier protein <=> CoA + Malonyl-[acyl-carrier protein] (R01626, EC 2.3.1.39). Catalysed by [acyl-carrier-protein] S-malonyltransferase: MC45_04365, MC45_04620.
3) From the substrate of step 1: Acetyl-CoA => Acetyl-[acyl-carrier protein]. Reaction R01624. No gene is listed for this step.
4) Acetyl-[acyl-carrier protein] + Malonyl-[acyl-carrier protein] => Acetoacetyl-[acp]. Reaction R04355 (MC45_04345), as in step 1 of reaction sequence 1.
* Alternative to steps 3-4: Acetyl-CoA + Malonyl-[acyl-carrier protein] => Acetoacetyl-[acp]. Acetyl-CoA + Malonyl-[acyl-carrier protein] <=> Acetoacetyl-[acp] + CoA + CO2 (R10707, EC 2.3.1.180). Catalysed by 3-oxoacyl-[acyl-carrier-protein] synthase III: MC45_17560.

[Further reactions]
* Hexadecanoic acid => Palmitoyl-CoA. ATP + Hexadecanoic acid + CoA <=> AMP + Palmitoyl-CoA + Diphosphate (R01280, EC 6.2.1.3). Catalysed by long-chain-fatty-acid---CoA ligase: MC45_00700, MC45_07685.
* Hexadecanoyl-[acp] => 3-Oxostearoyl-[acp]. Hexadecanoyl-[acp] + Malonyl-[acyl-carrier protein] <=> 3-Oxostearoyl-[acp] + Acyl-carrier protein + CO2 (R07762, EC 2.3.1.179). Catalysed by 3-oxoacyl-[acyl-carrier-protein] synthase II: MC45_04345.
* 3-Oxostearoyl-[acp] => (3R)-3-Hydroxyoctadecanoyl-[acyl-carrier protein]. 3-Oxostearoyl-[acp] + NADPH + H+ <=> (3R)-3-Hydroxyoctadecanoyl-[acyl-carrier protein] + NADP+ (R07763, EC 1.1.1.100). Catalysed by 3-oxoacyl-[acyl-carrier protein] reductase: MC45_01055, MC45_04355, MC45_11035.
* (3R)-3-Hydroxyoctadecanoyl-[acyl-carrier protein] => (2E)-Octadecenoyl-[acp]. (3R)-3-Hydroxyoctadecanoyl-[acyl-carrier protein] <=> (2E)-Octadecenoyl-[acp] + H2O (R07764, EC 2.3.1.-, 4.2.1.-). Catalysed by 3-hydroxyacyl-[acyl-carrier-protein] dehydratase: MC45_04125.
* (2E)-Octadecenoyl-[acp] => Octadecanoyl-[acyl-carrier protein]. (2E)-Octadecenoyl-[acp] + NADH + H+ <=> Octadecanoyl-[acyl-carrier protein] + NAD+ (R07765, EC 1.3.1.9). Catalysed by enoyl-[acyl-carrier protein] reductase I: MC45_10390; enoyl-[acyl-carrier protein] reductase II: MC45_15455.

The pathway described above: Fatty acid metabolism - Sphingomonas taxi
KEGG pathway stax01212
Class: Pathway map

[Modules complete in this genome]
* beta-Oxidation, acyl-CoA synthesis (M00086)
* Fatty acid biosynthesis, initiation (M00082)
* Fatty acid biosynthesis, elongation (M00083)
* beta-Oxidation (M00087)
